A KEGG organism pathway
Organism: Pseudomonas palleroniana (Prokaryotes > Bacteria > other Gammaproteobacteria > Pseudomonas)
Genes are placed on KEGG's reference pathway by orthology. The organism may not use every step.

Reaction sequence 1
Step 1: Sulfate => Adenylyl sulfate. ATP + Sulfate <=> Diphosphate + Adenylyl sulfate (R00529, EC 2.7.7.4). Catalysed by bifunctional enzyme CysN/CysC: cysN (LDL65_15110); sulfate adenylyltransferase subunit 2: cysD (LDL65_15105).
Step 2: Adenylyl sulfate => 3'-Phosphoadenylyl sulfate. ATP + Adenylyl sulfate <=> ADP + 3'-Phosphoadenylyl sulfate (R00509, EC 2.7.1.25). Catalysed by adenylylsulfate kinase: cysC (LDL65_11910); bifunctional enzyme CysN/CysC: cysN.
Step 3: 3'-Phosphoadenylyl sulfate => Sulfite. Thioredoxin + 3'-Phosphoadenylyl sulfate <=> Thioredoxin disulfide + Sulfite + Adenosine 3',5'-bisphosphate (R02021, EC 1.8.4.8). Catalysed by phosphoadenosine phosphosulfate reductase: LDL65_03460.
Step 4: Sulfite => Hydrogen sulfide. Hydrogen sulfide + 3 NADP+ + 3 H2O <=> Sulfite + 3 NADPH + 3 H+ (R00858, EC 1.8.1.2). Catalysed by sulfite reductase (NADPH) flavoprotein alpha-component: LDL65_15360; sulfite reductase (NADPH) hemoprotein beta-component: LDL65_22990.

Further reactions
  Thiosulfate => Sulfate. Thiosulfate + 5 H2O + 8 Ferricytochrome c <=> 2 Sulfate + 8 Ferrocytochrome c + 10 H+ (R10151). Catalysed by sulfur-oxidizing protein SoxY: LDL65_00450.
  Hydrogen sulfide => L-Cysteine. O-Acetyl-L-serine + Hydrogen sulfide <=> L-Cysteine + Acetate (R00897, EC 2.5.1.47). Catalysed by cysteine synthase: LDL65_03375, cysK (LDL65_19015).

The pathway described above: Sulfur cycle - Pseudomonas palleroniana
KEGG pathway ppae01320
Class: Pathway map

Modules complete in this genome
  Cysteine biosynthesis, serine => cysteine (M00021)
  Assimilatory sulfate reduction, sulfate => H2S (M00176)
